A KEGG organism pathway
Organism: Sphingobium sp. MI1205 (Prokaryotes > Bacteria > Alphaproteobacteria > Sphingobium)
The steps and any description are KEGG's general ones. This genome's genes are matched to them by orthology.

## Reactions
  D-Glucose 1-phosphate => dTDP-glucose. dTTP + D-Glucose 1-phosphate <=> Diphosphate + dTDP-glucose (R02328, EC 2.7.7.24). Catalysed by glucose-1-phosphate thymidylyltransferase: K663_12920.
  dTDP-glucose => dTDP-4-oxo-6-deoxy-D-glucose. dTDP-glucose <=> dTDP-4-oxo-6-deoxy-D-glucose + H2O (R06513, EC 4.2.1.46). Catalysed by dTDP-glucose 4,6-dehydratase: K663_12905.

The pathway described above: Acarbose and validamycin biosynthesis - Sphingobium sp. MI1205
KEGG pathway spmi00525
Class: Metabolism > Biosynthesis of other secondary metabolites
